Membrane Lipid Metabolism in Escherichia coli B (genome 37762.6)
Subsystem of BiGGr 37762_6, a genome-scale metabolic model of Escherichia coli B (genome 37762.6). It holds 29 reactions and 10 genes.
The model file names no subsystems; reactions are grouped by the subsystem or pathway that their identifiers have in BiGG, VMH, KEGG or MetaCyc, so a group may be only a fragment of its pathway.

reaction | equation | compartment | EC | gene rule | PMID
3-cis-2-trans-enoyl-CoA isomerase | oleoyl-CoA(4-) <=> trans-2-octadecenoyl-CoA(4-) | cytosol | 5.3.3.8 | KJKPBCMM_00159 | -
3-hydroxyacyl-CoA dehydratase (3-hydroxyoctadecanoyl-CoA) | (3S)-3-hydroxyoctadecanoyl-CoA(4-) <=> H2O + trans-2-octadecenoyl-CoA(4-) | cytosol | 4.2.1.134, 4.2.1.17 | KJKPBCMM_03082 or KJKPBCMM_00159 | -
3-cis-2-trans-enoyl-CoA isomerase | (9Z)-myristoleoyl-CoA(4-) <=> trans-tetradec-2-enoyl-CoA(4-) | cytosol | 5.3.3.8 | KJKPBCMM_00159 | -
3-hydroxyacyl-CoA dehydratase (3-hydroxytetradecanoyl-CoA) | (S)-3-hydroxytetradecanoyl-CoA(4-) <=> H2O + trans-tetradec-2-enoyl-CoA(4-) | cytosol | 4.2.1.17, 4.2.1.74 | KJKPBCMM_03082 or KJKPBCMM_00159 | -
3-cis-2-trans-enoyl-CoA isomerase | palmitoleoyl-CoA(4-) <=> (E)-hexadec-2-enoyl-CoA(4-) | cytosol | 5.3.3.8 | KJKPBCMM_00159 | -
3-hydroxyacyl-CoA dehydratase (3-hydroxyhexadecanoyl-CoA) | (S)-3-hydroxypalmitoyl-CoA(4-) <=> H2O + (E)-hexadec-2-enoyl-CoA(4-) | cytosol | 4.2.1.17, 4.2.1.74 | KJKPBCMM_03082 or KJKPBCMM_00159 | -
3-hydroxyacyl-CoA dehydratase (3-hydroxydecanoyl-CoA) | (S)-3-hydroxydecanoyl-CoA(4-) <=> trans-dec-2-enoyl-CoA(4-) + H2O | cytosol | 4.2.1.17, 4.2.1.74 | KJKPBCMM_03082 or KJKPBCMM_00159 | -
acetyl-CoA carboxylase | acetyl-CoA(4-) + ATP(4-) + hydrogencarbonate => ADP(3-) + hydron + malonyl-CoA(5-) + phosphate | cytosol | 6.4.1.2 | KJKPBCMM_03058 and KJKPBCMM_03931 and KJKPBCMM_03932 and KJKPBCMM_00907 | -
3-hydroxyacyl-CoA dehydrogenase (3-oxotetradecanoyl-CoA) | 3-oxotetradecanoyl-CoA(4-) + hydron + NADH(2-) <=> (S)-3-hydroxytetradecanoyl-CoA(4-) + NAD(1-) | cytosol | 1.1.1.211, 1.1.1.35 | KJKPBCMM_00159 or KJKPBCMM_03082 | -
3-hydroxyacyl-CoA dehydrogenase (3-oxodecanoyl-CoA) | 3-oxodecanoyl-CoA(4-) + hydron + NADH(2-) <=> (S)-3-hydroxydecanoyl-CoA(4-) + NAD(1-) | cytosol | 1.1.1.211, 1.1.1.35 | KJKPBCMM_00159 or KJKPBCMM_03082 | -
3-hydroxyacyl-CoA dehydrogenase (3-oxododecanoyl-CoA) | 3-oxolauroyl-CoA(4-) + hydron + NADH(2-) <=> (S)-3-hydroxylauroyl-CoA(4-) + NAD(1-) | cytosol | 1.1.1.211, 1.1.1.35 | KJKPBCMM_00159 or KJKPBCMM_03082 | -
3-hydroxyacyl-CoA dehydratase (3-hydroxydodecanoyl-CoA) | (S)-3-hydroxylauroyl-CoA(4-) <=> trans-dodec-2-enoyl-CoA(4-) + H2O | cytosol | 4.2.1.17, 4.2.1.74 | KJKPBCMM_03082 or KJKPBCMM_00159 | -
3-hydroxyacyl-CoA dehydrogenase (3-oxohexadecanoyl-CoA) | 3-oxopalmitoyl-CoA(4-) + hydron + NADH(2-) <=> (S)-3-hydroxypalmitoyl-CoA(4-) + NAD(1-) | cytosol | 1.1.1.211, 1.1.1.35 | KJKPBCMM_03082 or KJKPBCMM_00159 | -
3-hydroxyacyl-CoA dehydrogenase (acetoacetyl-CoA) | acetoacetyl-CoA(4-) + hydron + NADH(2-) <=> (S)-3-hydroxybutanoyl-CoA(4-) + NAD(1-) | cytosol | 1.1.1.35 | KJKPBCMM_00159 or KJKPBCMM_03082 | -
3-hydroxyacyl-CoA dehydratase (3-hydroxybutanoyl-CoA) | (S)-3-hydroxybutanoyl-CoA(4-) <=> crotonoyl-CoA(4-) + H2O | cytosol | 4.2.1.150, 4.2.1.17, 4.2.1.55 | KJKPBCMM_03082 or KJKPBCMM_00159 | -
3-hydroxyacyl-CoA dehydrogenase (3-oxohexanoyl-CoA) | 3-oxohexanoyl-CoA(4-) + hydron + NADH(2-) <=> (S)-3-hydroxyhexanoyl-CoA(4-) + NAD(1-) | cytosol | 1.1.1.211, 1.1.1.35 | KJKPBCMM_00159 or KJKPBCMM_03082 | -
3-hydroxyacyl-CoA dehydratase (3-hydroxyhexanoyl-CoA) | (S)-3-hydroxyhexanoyl-CoA(4-) <=> H2O + trans-hex-2-enoyl-CoA(4-) | cytosol | 4.2.1.17, 4.2.1.74 | KJKPBCMM_03082 or KJKPBCMM_00159 | -
3-hydroxyacyl-CoA dehydrogenase (3-oxooctanoyl-CoA) | 3-oxooctanoyl-CoA(4-) + hydron + NADH(2-) <=> (S)-3-hydroxyoctanoyl-CoA(4-) + NAD(1-) | cytosol | 1.1.1.211, 1.1.1.35 | KJKPBCMM_00159 or KJKPBCMM_03082 | -
3-hydroxyacyl-CoA dehydratase (3-hydroxyoctanoyl-CoA) | (S)-3-hydroxyoctanoyl-CoA(4-) <=> H2O + trans-oct-2-enoyl-CoA(4-) | cytosol | 4.2.1.17, 4.2.1.74 | KJKPBCMM_03082 or KJKPBCMM_00159 | -
3-hydroxyacyl-CoA dehydrogenase (3-oxooctadecanoyl-CoA), peroxisomal | 3-oxooctadecanoyl-CoA(4-) + hydron + NADH(2-) <=> (3S)-3-hydroxyoctadecanoyl-CoA(4-) + NAD(1-) | cytosol | 1.1.1.35 | KJKPBCMM_00159 or KJKPBCMM_03082 | -
acetyl-CoA C-acyltransferase (tetradecanoyl-CoA) (r) | acetyl-CoA(4-) + myristoyl-CoA(4-) <=> 3-oxopalmitoyl-CoA(4-) + coenzyme A(4-) | cytosol | - | KJKPBCMM_03083 or KJKPBCMM_00158 | -
acetyl-CoA C-acyltransferase (butanoyl-CoA) (r) | acetyl-CoA(4-) + butyryl-CoA(4-) <=> 3-oxohexanoyl-CoA(4-) + coenzyme A(4-) | cytosol | 2.3.1.16, 2.3.1.9 | KJKPBCMM_03083 or KJKPBCMM_00158 | -
acetyl-CoA C-acyltransferase (hexanoyl-CoA) (r) | acetyl-CoA(4-) + hexanoyl-CoA(4-) <=> 3-oxooctanoyl-CoA(4-) + coenzyme A(4-) | cytosol | 2.3.1.9 | KJKPBCMM_03083 or KJKPBCMM_00158 | -
acetyl-CoA C-acyltransferase (octanoyl-CoA) (r) | acetyl-CoA(4-) + octanoyl-CoA(4-) <=> 3-oxodecanoyl-CoA(4-) + coenzyme A(4-) | cytosol | 2.3.1.16, 2.3.1.9 | KJKPBCMM_03083 or KJKPBCMM_00158 | -
acetyl-CoA C-acyltransferase (decanoyl-CoA) (r) | acetyl-CoA(4-) + decanoyl-CoA(4-) <=> 3-oxolauroyl-CoA(4-) + coenzyme A(4-) | cytosol | 2.3.1.9 | KJKPBCMM_00158 or KJKPBCMM_03083 | -
acetyl-CoA C-acyltransferase (dodecanoyl-CoA) (r) | acetyl-CoA(4-) + lauroyl-CoA(4-) <=> 3-oxotetradecanoyl-CoA(4-) + coenzyme A(4-) | cytosol | - | KJKPBCMM_03083 or KJKPBCMM_00158 | -
acetyl-CoA C-acetyltransferase | 2 acetyl-CoA(4-) <=> acetoacetyl-CoA(4-) + coenzyme A(4-) | cytosol | 2.3.1.9 | KJKPBCMM_02968 or KJKPBCMM_03083 or KJKPBCMM_00158 | -
acetyl-CoA acyltransferase (hexadecanoyl-CoA), (r) | 3-oxooctadecanoyl-CoA(4-) + coenzyme A(4-) <=> acetyl-CoA(4-) + palmitoyl-CoA(4-) | cytosol | - | KJKPBCMM_03083 or KJKPBCMM_00158 | -
acetyl-CoA:oxalate CoA-transferase | acetyl-CoA(4-) + oxalate(2-) <=> acetate + oxalyl-CoA(5-) | cytosol | - | KJKPBCMM_03100 | -

Genes: KJKPBCMM_03082, KJKPBCMM_00159, KJKPBCMM_03058, KJKPBCMM_03931, KJKPBCMM_03932, KJKPBCMM_00907, KJKPBCMM_03083, KJKPBCMM_00158, KJKPBCMM_02968, KJKPBCMM_03100